Phosphatidylethanolamine Biosynthesis PE(16:0/22:1(13Z)) (SMP0015164, PW016036)

Organism: Homo sapiens
Category: Metabolite Pathway / Metabolic

Summary:
Phosphatidylethanolamines (PE) are a class of phospholipids that incorporate a phosphoric acid headgroup into a diacylglycerol backbone. They are the second most abundant phospholipid in eukaryotic cell membranes, and contrary to phosphatidylcholine, it is concentrated with phosphatidylserine in the cell membrane's inner leaflet. In Homo sapiens, there exist two phosphatidylethanolamine biosynthesis pathways. In the visualization, all enzymes that are dark green in colour are membrane-localized. The first pathway synthesizes phosphatidylethanolamine from ethanolamine via the Kennedy pathway. First, the cytosol-localized enzyme choline/ethanolamine kinase catalyzes the conversion of choline into phosphocholine. Second, choline-phosphate cytidylyltransferase, localized to the endoplasmic reticulum membrane, catalyzes the conversion of phosphocholine to CDP-choline. Last, choline/ethanolaminephosphotransferase catalyzes phosphatidylcholine biosynthesis from CDP-choline. It requires either magnesium or manganese ions as cofactors. Phosphatidylethanolamine is also synthesized from phosphatidylserine at the mitochondrial inner membrane by phosphatidylserine decarboxylase. Phosphatidylserine, itself, is synthesized using a base-exchange reaction with phosphatidylcholine. This reaction is catalyzed by phosphatidylserine synthase which is located in the endoplasmic reticulum membrane.

Proteins:
Phosphatidylserine synthase 1 (PTDSS1, P48651); Phosphatidylserine decarboxylase proenzyme (PISD, Q9UG56); Ethanolamine-phosphate cytidylyltransferase (PCYT2, Q99447); Choline/ethanolaminephosphotransferase 1 (CEPT1, Q9Y6K0); Choline kinase alpha (CHKA, P35790)

Metabolites:
Adenosine diphosphate; Adenosine triphosphate; CDP-Ethanolamine; Carbon dioxide; Choline; Cytidine monophosphate; Cytidine triphosphate; DG(16:0/22:1(13Z)/0:0); Ethanolamine; Hydrogen Ion; L-Serine; O-Phosphoethanolamine; PC(16:0/22:1(13Z)); PE(16:0/22:1(13Z)); PS(16:0/22:1(13Z)); Pyrophosphate

Reactions:
1. Ethanolamine + Adenosine triphosphate => Adenosine diphosphate + Hydrogen Ion + O-Phosphoethanolamine; catalyst: Choline kinase alpha (CHKA); EC 2.7.1.82
2. Cytidine triphosphate + O-Phosphoethanolamine => CDP-Ethanolamine + Pyrophosphate; catalyst: Ethanolamine-phosphate cytidylyltransferase (PCYT2); EC 2.7.7.14
3. DG(16:0/22:1(13Z)/0:0) + CDP-Ethanolamine => Cytidine monophosphate + PE(16:0/22:1(13Z)); catalyst: Choline/ethanolaminephosphotransferase 1 (CEPT1)
4. PC(16:0/22:1(13Z)) + L-Serine => PS(16:0/22:1(13Z)) + Choline; catalyst: Phosphatidylserine synthase 1 (PTDSS1); EC 2.7.8.-
5. PS(16:0/22:1(13Z)) => Carbon dioxide + PE(16:0/22:1(13Z)); catalyst: Phosphatidylserine decarboxylase proenzyme (PISD)

Linked pathways:
Phosphatidylcholine Biosynthesis via PC(16:0/22:1(13Z))

References:
PMID 22791820, PMID 10893425, PMID 19915674, PMID 1618328, PMID 16554811, PMID 15489334, PMID 9083101, PMID 14702039